coenzyme B biosynthesis in an organism or community that the file does not name
Subsystem of GCA_003479805.1 (dienerlab/2026_strain_course), a genome-scale metabolic model of an organism or community that the file does not name. It holds 6 reactions and 1 gene.

- NAD + Isocitrate -> 2-Oxoglutarate + CO2 + NADH in the cytosol. Isocitrate:NAD+ oxidoreductase (decarboxylating) (EC 1.1.1.87, 1.1.1.286), encoded by QUHV01000001_1_249. KEGG R00709; MetaNetX MNXR100782.
- NAD + Homoisocitrate -> CO2 + NADH + 2-Oxoadipate in the cytosol. (1R,2S)-1-hydroxybutane-1,2,4-tricarboxylate:NAD+ oxidoreductase (decarboxylating) (EC 1.1.1.87, 1.1.1.286), encoded by QUHV01000001_1_249. KEGG R01934; MetaNetX MNXR107239.
- NAD + Homoisocitrate <-> H+ + NADH + Oxaloglutarate in the cytosol. (1R,2S)-1-hydroxybutane-1,2,4-tricarboxylate:NAD+ oxidoreductase (decarboxylating) (EC 1.1.1.87, 1.1.1.286), encoded by QUHV01000001_1_249. KEGG R04862; MetaNetX MNXR100637.
- H+ + Oxaloglutarate -> CO2 + 2-Oxoadipate in the cytosol. (1R,2S)-1-hydroxybutane-1,2,4-tricarboxylate:NAD+ oxidoreductase (decarboxylating) (EC 1.1.1.87, 1.1.1.286), encoded by QUHV01000001_1_249. KEGG R01936; MetaNetX MNXR102234.
- NAD + D-threo-Isocitric acid -> 2-Oxoglutarate + CO2 + NADH in the cytosol. Isocitrate:NAD+ oxidoreductase (decarboxylating) (EC 1.1.1.87, 1.1.1.286), encoded by QUHV01000001_1_249.
- NAD + D-erythro-Isocitric acid -> 2-Oxoglutarate + CO2 + NADH in the cytosol. Isocitrate:NAD+ oxidoreductase (decarboxylating) (EC 1.1.1.87, 1.1.1.286), encoded by QUHV01000001_1_249.